SRR9220644.asm1 (Gibbons-Lab/2021_microbiome_course_data): Alanine and Aspartate Metabolism
Organism: an organism or community that the file does not name
9 reactions and 15 genes.
The model file names no subsystems; reactions are grouped by the subsystem or pathway that their identifiers have in BiGG, VMH, KEGG or MetaCyc, so a group may be only a fragment of its pathway.

1. Alanine racemase (ALAR), EC 5.1.1.1
   L-Alanine <=> D-Alanine  (cytosol)
   Genes: k141_142_53 or k141_65_59

2. L-alanine transaminase (ALATA_L), EC 2.6.1.2
   2-Oxoglutarate + L-Alanine <=> L-Glutamate + Pyruvate  (cytosol)
   Genes: k141_154_96 or k141_58_52 or k141_63_32 or k141_92_74

3. Aspartate transaminase (ASPTA), EC 2.6.1.1
   2-Oxoglutarate + L-Aspartate <=> L-Glutamate + Oxaloacetate  (cytosol)
   Genes: k141_154_57 or k141_154_96 or k141_163_64 or k141_58_52 or k141_63_16 or k141_63_32 or k141_92_74

4. L-asparaginase (ASNNpp), EC 3.5.1.1, 3.5.1.38, 3.5.5.4
   L-Asparagine + H2O => L-Aspartate + Ammonium  (periplasm)
   Genes: k141_33_8

5. Aspartate racemase (ASPR), EC 5.1.1.13
   D-Aspartate <=> L-Aspartate  (cytosol)
   Genes: k141_36_21

6. Asparagine synthase (glutamine-hydrolysing) (ASNS1), EC 6.3.5.4
   L-Aspartate + ATP + L-Glutamine + H2O => AMP + L-Asparagine + L-Glutamate + H+ + Diphosphate  (cytosol)
   Genes: k141_58_50 or k141_98_13

7. L-asparaginase (ASNN), EC 3.5.1.1, 3.5.1.38, 3.5.5.4
   L-Asparagine + H2O => L-Aspartate + Ammonium  (cytosol)
   Genes: k141_33_8 or k141_58_50 or k141_98_13

8. Asparagine synthetase (ASNS2), EC 6.3.1.1, 6.3.5.4
   L-Aspartate + ATP + Ammonium => AMP + L-Asparagine + H+ + Diphosphate  (cytosol)
   Genes: k141_33_8 or k141_98_13

9. L-aspartate oxidase (ASPO1), EC 1.4.3.16, 1.4.3.2
   L-Aspartate + H2O + O2 => Hydrogen peroxide + Ammonium + Oxaloacetate  (cytosol)
   Genes: k141_20_6 or k141_58_39

Genes: k141_142_53, k141_65_59, k141_154_96, k141_58_52, k141_63_32, k141_92_74, k141_33_8, k141_58_50, k141_98_13, k141_20_6, k141_58_39, k141_36_21, k141_154_57, k141_163_64, k141_63_16